One subsystem of Lactobacillus plantarum subsp. plantarum strain TS12 (Tjmoutinho/Lactobacillus), a genome-scale metabolic model of Lactiplantibacillus plantarum subsp. plantarum: 11 reactions and 7 genes.
The model file names no subsystems; reactions are grouped by the subsystem or pathway that their identifiers have in BiGG, VMH, KEGG or MetaCyc, so a group may be only a fragment of its pathway.

1. 5-methyltetrahydrofolate:NADP+ oxidoreductase, EC 1.5.1.20
   NADP + 5-Methyltetrahydrofolate ⇌ NADPH + H+ + 5-10-Methylenetetrahydrofolate  (cytosol)
   Genes: 337330_._18_._peg_._1035

2. 5,10-methylenetetrahydrofolate:NADP+ oxidoreductase, EC 1.5.1.5
   NADP + 5-10-Methylenetetrahydrofolate ⇌ NADPH + 5-10-Methenyltetrahydrofolate  (cytosol)
   Genes: 337330_._18_._peg_._833 and 337330_._18_._peg_._833

3. 5,10-Methenyltetrahydrofolate 5-hydrolase(decyclizing), EC 3.5.4.9
   H2O + 5-10-Methenyltetrahydrofolate ⇌ H+ + 10-Formyltetrahydrofolate  (cytosol)
   Genes: 337330_._18_._peg_._668 or (337330_._18_._peg_._833 and 337330_._18_._peg_._833)

4. Formate:tetrahydrofolate ligase (ADP-forming), EC 6.3.4.3
   ATP + Formate + Tetrahydrofolate ⇌ ADP + Phosphate + 10-Formyltetrahydrofolate  (cytosol)
   Genes: 337330_._18_._peg_._668

5. rxn03005, EC 2.1.2.2
   2 H+ + Tetrahydrofolate + N-Formyl-GAR ⇌ H2O + 5-10-Methenyltetrahydrofolate + GAR  (cytosol)
   Genes: 337330_._18_._peg_._1305

6. S-Aminomethyldihydrolipoylprotein:(6S)-tetrahydrofolate aminomethyltransferase (ammonia-forming), EC 2.1.2.10
   H2O + 5-10-Methenyltetrahydrofolate ⇌ H+ + 5-Formyltetrahydrofolate  (cytosol)
   Genes: 337330_._18_._peg_._1305

7. 5-Formyltetrahydrofolate:L-glutamate N-formiminotransferase, EC 2.1.2.5
   L-Glutamate + 5-Formyltetrahydrofolate ⇌ H+ + Tetrahydrofolate + N-Formyl-L-glutamate  (cytosol)
   Genes: 337330_._18_._peg_._817

8. 5,6,7,8-Tetrahydrofolate:NADP+ oxidoreductase, EC 1.5.1.3
   NADP + Tetrahydrofolate ⇌ NADPH + H+ + Dihydrofolate  (cytosol)
   Genes: 337330_._18_._peg_._586

9. Dihydrofolate:NADP+ oxidoreductase, EC 1.5.1.3
   NADP + Dihydrofolate ⇌ NADPH + H+ + Folate  (cytosol)
   Genes: 337330_._18_._peg_._586

10. 5-Formyltetrahydrofolate cyclo-ligase (ADP-forming), EC 6.3.3.2
   ATP + 5-Formyltetrahydrofolate → ADP + Phosphate + 5-10-Methenyltetrahydrofolate  (cytosol)
   Genes: 337330_._18_._peg_._859

11. 5-methyltetrahydrofolate:NAD+ oxidoreductase, EC 1.5.1.20
   NAD + 5-Methyltetrahydrofolate ⇌ NADH + H+ + 5-10-Methylenetetrahydrofolate  (cytosol)
   Genes: 337330_._18_._peg_._1035

Genes: 337330_._18_._peg_._1035, 337330_._18_._peg_._833, 337330_._18_._peg_._817, 337330_._18_._peg_._668, 337330_._18_._peg_._859, 337330_._18_._peg_._1305, 337330_._18_._peg_._586

Subsystem: One carbon pool by folate